Pentose and glucuronate interconversions in Streptococcus mutans TCI 173
Subsystem of AGORA2 Streptococcus mutans TCI 173, a genome-scale metabolic model of Streptococcus mutans TCI 173, version 2.01. It holds 11 reactions and 16 genes.

1. D-Arabinonate hydro-lyase (ABNTHL)
   D-Arabinonate ⇌ 2-Dehydro-3-deoxy-D-xylonate + Water  (cytosol)
   Genes: WP_002268138.1 or WP_002272734.1

2. L-arabinitol:NADP oxidoreductase (ABTOXy), EC 1.1.1.21
   L-arabinitol + Nicotinamide adenine dinucleotide phosphate ⇌ L-arabinose + proton + Nicotinamide adenine dinucleotide phosphate - reduced  (cytosol)
   Genes: K97_RS0103695

3. L-arabinose isomerase (ARAI), EC 5.3.1.4
   L-arabinose ⇌ L-Ribulose  (cytosol)
   Genes: K97_RS0108085 or WP_002270695.1

4. D ribose aldose ketose isomerase (DRIBI)
   D-ribose ⇌ D-ribulose  (cytosol)
   Genes: K97_RS0102370

5. D-Galactono-1,4-lactone hydroxyacylhydrolase (GLHAH)
   gamma-D-Galactonolactone + Water ⇌ D-Galactonate + proton  (cytosol)
   Genes: WP_002267295.1

6. ATP:D-galacturonate 1-phosphotransferase (GLRNTPT)
   ATP + D-Galacturonate ⇌ ADP + D-Galacturonate 1-phosphate  (cytosol)
   Genes: WP_002264340.1

7. glucuronate isomerase (D-glucuronate) (GUI1), EC 5.3.1.12
   D-glucuronate ⇌ D-Fructuronate  (cytosol)
   Genes: WP_002283674.1

8. glucuronate isomerase (D-galacturonate) (GUI2), EC 5.3.1.12
   D-Galacturonate ⇌ D-Tagaturonate  (cytosol)
   Genes: WP_002283674.1

9. L-ribulose-5-phosphate 3-epimerase (RB5PE), EC 5.1.3.22, 5.-.-.-
   L-Ribulose 5-phosphate ⇌ L-Xylulose 5-phosphate  (cytosol)
   Genes: K97_RS0107805 or I6L88_RS00900 [WP_002263678.1] or WP_002274127.1

10. L-ribulose-phosphate 4-epimerase (RBP4E), EC 5.1.3.4
   L-Ribulose 5-phosphate ⇌ D-xylulose 5-phosphate(2-)  (cytosol)
   Genes: WP_019805819.1 or K97_RS0101145

11. xylose isomerase (XYLI1), EC 5.3.1.5
   aldehydo-D-xylose ⇌ D-xylulose  (cytosol)
   Genes: K97_RS0101285 or I6L88_RS07480 [WP_002266501.1]